One subsystem of SRR9222073.asm1 (Gibbons-Lab/2021_microbiome_course_data), a genome-scale metabolic model of an organism or community that the file does not name: 12 reactions and 14 genes.
The model file names no subsystems; reactions are grouped by the subsystem or pathway that their identifiers have in BiGG, VMH, KEGG or MetaCyc, so a group may be only a fragment of its pathway.

- 4-aminobenzoate-glutamate [extracellular space] + H+ [extracellular space] → 4-aminobenzoate-glutamate [cytosol] + H+ [cytosol]. ABG4t2, encoded by k79_124_206 or k79_42_18.
- Calcium [cytosol] + Sodium [extracellular space] ⇌ Calcium [extracellular space] + Sodium [cytosol]. CAt6, encoded by k79_31_17.
- Cellobiose [extracellular space] + H+ [extracellular space] → Cellobiose [cytosol] + H+ [cytosol]. CELBt2, encoded by k79_119_44.
- 2-Dehydro-3-deoxy-D-gluconate [extracellular space] + H+ [extracellular space] → 2-Dehydro-3-deoxy-D-gluconate [cytosol] + H+ [cytosol]. 2-dehydro-3-deoxy-D-gluconate transport via proton symport, reversible, encoded by k79_133_54.
- Beta D-Galactose [extracellular space] + H+ [extracellular space] → Beta D-Galactose [cytosol] + H+ [cytosol]. GALt2_3, encoded by k79_119_44.
- Alpha D-glucose [extracellular space] + H+ [extracellular space] → Alpha D-glucose [cytosol] + H+ [cytosol]. GLCAt2, encoded by k79_119_44.
- H+ [extracellular space] + L-Malate [cytosol] → H+ [cytosol] + L-Malate [extracellular space]. MALt3r, encoded by k79_33_11 or k79_80_20.
- H+ [extracellular space] + Sodium [extracellular space] → H+ [cytosol] + Sodium [cytosol]. NAt6, encoded by k79_124_169 or k79_48_30.
- H+ [extracellular space] + D-Sorbitol [extracellular space] → H+ [cytosol] + D-Sorbitol [cytosol]. D sorbitol transport in via proton symport, encoded by k79_112_56 or k79_119_44.
- Uracil [extracellular space] + Xanthine [extracellular space] → Uracil [cytosol] + Xanthine [cytosol]. XANt3, encoded by k79_31_12.
- L-Aspartate [extracellular space] + Sodium [extracellular space] → L-Aspartate [cytosol] + Sodium [cytosol]. Major Facilitator(MFS) TCDB:2.A.18.6.3, encoded by k79_107_57 or k79_48_21.
- Sodium [extracellular space] + Phosphate [extracellular space] → Sodium [cytosol] + Phosphate [cytosol]. Major Facilitator(MFS) TCDB:2.A.1.14.6, encoded by k79_56_33.

Genes: k79_124_206, k79_42_18, k79_31_17, k79_119_44, k79_133_54, k79_33_11, k79_80_20, k79_124_169, k79_48_30, k79_112_56, k79_31_12, k79_107_57, k79_48_21, k79_56_33

Subsystem: Secondary transporters